C5-Branched dibasic acid metabolism in Geobacillus sp. (strain Y412MC10)
Subsystem of Path2Models BMID000000141265, a genome-scale metabolic model of Geobacillus sp. (strain Y412MC10). It holds 5 reactions and 8 genes.
The model assigns no subsystems; reactions are grouped by the KEGG pathway of their KEGG reaction, so a group may be only a fragment of its pathway. Arrows are two-way because the pipeline did not curate directions.

1. R03898 (MNXR15483_i), EC 4.2.1.35
   H2O + citraconate(2-) <-> D-erythro-3-methylmalate(2-)  (intracellular)
   Genes: GYMC10_2275 or GYMC10_2276

2. (2R,3S)-3-methylmalate:NAD+ oxidoreductase (MNXR14719_i), EC 1.1.1.85, 1.1.1.n5
   NADH(2-) + CO(2) + 2-oxobutanoate <-> D-erythro-3-methylmalate(2-) + NAD(+)  (intracellular)
   Genes: GYMC10_5136

3. (R)-2-Methylmalate hydro-lyase (MNXR7636_i), EC 4.2.1.35
   H2O + citraconate(2-) <-> D-citramalate(2-)  (intracellular)
   Genes: GYMC10_2275 or GYMC10_2276

4. pyruvate:pyruvate acetaldehydetransferase (decarboxylating) (MNXR392_i), EC 2.2.1.6, 4.1.3.18
   H(+) + 2 pyruvate <-> CO(2) + 2-acetyllactate  (intracellular)
   Genes: GYMC10_5141 or GYMC10_5142 or MetaCyc_GH8K_5194_MONOMER

5. Itaconate:CoA ligase (ADP-forming) (MNXR3139_i), EC 6.2.1.5
   CoA + itaconate(2-) + ATP <-> itaconyl-CoA(5-) + ADP + phosphate  (intracellular)
   Genes: GYMC10_4200 or GYMC10_4201

Genes: GYMC10_2275, GYMC10_2276, GYMC10_5136, GYMC10_5141, GYMC10_5142, MetaCyc_GH8K_5194_MONOMER, GYMC10_4200, GYMC10_4201